Pathway: Biosynthesis of various plant secondary metabolites - Alpha proteobacterium HIMB59
KEGG pathway apc00999
Organism: Alpha proteobacterium HIMB59 (Prokaryotes > Bacteria > Alphaproteobacteria > unclassified Pelagibacteraceae)
Derived from the reference map by orthology, which does not show that the pathway is active here.
Class: Metabolism > Biosynthesis of other secondary metabolites

Reactions:
L-Methionine => S-Adenosyl-L-methionine. Orthophosphate + Diphosphate + S-Adenosyl-L-methionine <=> ATP + L-Methionine + H2O (R00177, EC 2.5.1.6). Catalysed by S-adenosylmethionine synthetase: HIMB59_00005050.
cis-beta-D-Glucosyl-2-hydroxycinnamate => cis-2-Hydroxycinnamate. cis-beta-D-Glucosyl-2-hydroxycinnamate + H2O <=> cis-2-Hydroxycinnamate + D-Glucose (R04998, EC 3.2.1.21). Catalysed by beta-glucosidase: HIMB59_00005470.
